A KEGG organism pathway
Organism: Blautia producta (Prokaryotes > Bacteria > Clostridia > Blautia)
Projected from a reference pathway through KEGG orthologs, so not all of it need apply to this organism.

Reaction sequence 1
1) Tetrahydrofolate <=> 5,10-Methylenetetrahydrofolate. 5,10-Methylenetetrahydrofolate + Glycine + H2O <=> Tetrahydrofolate + L-Serine (R00945, EC 2.1.2.1). Catalysed by glycine hydroxymethyltransferase: glyA (PMF13cell1_01759).
2) 5,10-Methylenetetrahydrofolate <=> 5,10-Methenyltetrahydrofolate. 5,10-Methylenetetrahydrofolate + NADP+ <=> 5,10-Methenyltetrahydrofolate + NADPH (R01220, EC 1.5.1.5). Catalysed by methylenetetrahydrofolate dehydrogenase (NADP+) / methenyltetrahydrofolate cyclohydrolase: folD (PMF13cell1_04275).
3) 5,10-Methenyltetrahydrofolate <=> 10-Formyltetrahydrofolate. 5,10-Methenyltetrahydrofolate + H2O <=> 10-Formyltetrahydrofolate + H+ (R01655, EC 3.5.4.9). Catalysed by methylenetetrahydrofolate dehydrogenase (NADP+) / methenyltetrahydrofolate cyclohydrolase: folD; methenyltetrahydrofolate cyclohydrolase: fchA_1 (PMF13cell1_03210), fchA_2 (PMF13cell1_04276).
4) 10-Formyltetrahydrofolate <=> Tetrahydrofolate. Tetrahydrofolate + Formate + ATP <=> ADP + Orthophosphate + 10-Formyltetrahydrofolate (R00943, EC 6.3.4.3). Catalysed by formate--tetrahydrofolate ligase: fhs (PMF13cell1_00811).

Further reactions
- L-Methionine => S-Adenosyl-L-methionine. Orthophosphate + Diphosphate + S-Adenosyl-L-methionine <=> ATP + L-Methionine + H2O (R00177, EC 2.5.1.6). Catalysed by S-adenosylmethionine synthetase: metK_1 (PMF13cell1_01371), metK_2 (PMF13cell1_02271).
- 5-Methyltetrahydrofolate <=> Tetrahydrofolate. 5-Methyltetrahydrofolate + L-Homocysteine <=> Tetrahydrofolate + L-Methionine (R00946, EC 2.1.1.13). Catalysed by 5-methyltetrahydrofolate--homocysteine methyltransferase: yitJ (PMF13cell1_00724).
- 5,10-Methylenetetrahydrofolate <=> Dihydrofolate. dUMP + 5,10-Methylenetetrahydrofolate <=> Dihydrofolate + dTMP (R02101, EC 2.1.1.45). Catalysed by thymidylate synthase: thyA1 (PMF13cell1_02135).
- Dihydrofolate <=> Tetrahydrofolate. Tetrahydrofolate + NAD+ <=> Dihydrofolate + NADH + H+ (R00936, EC 1.5.1.3). Catalysed by dihydrofolate reductase: dfrD (PMF13cell1_02136).
- Dihydrofolate <=> Tetrahydrofolate. Tetrahydrofolate + NADP+ <=> Dihydrofolate + NADPH + H+ (R00939, EC 1.5.1.3). Catalysed by dihydrofolate reductase: dfrD.
- 5,10-Methylenetetrahydrofolate => 5-Methyltetrahydrofolate. 5-Methyltetrahydrofolate + NAD+ <=> 5,10-Methylenetetrahydrofolate + NADH + H+ (R07168, EC 1.5.1.54). Catalysed by methylenetetrahydrofolate reductase (NADH): metF (PMF13cell1_04287).
- Folinic acid => 5,10-Methenyltetrahydrofolate. ATP + Folinic acid + H+ <=> ADP + Orthophosphate + 5,10-Methenyltetrahydrofolate (R02301, EC 6.3.3.2). Catalysed by glutamate formiminotransferase / 5-formyltetrahydrofolate cyclo-ligase: PMF13cell1_03209.
- 5-Formiminotetrahydrofolate <=> Tetrahydrofolate. 5-Formiminotetrahydrofolate + L-Glutamate <=> Tetrahydrofolate + N-Formimino-L-glutamate (R02287, EC 2.1.2.5). Catalysed by glutamate formiminotransferase / 5-formyltetrahydrofolate cyclo-ligase: PMF13cell1_03209.
- 5,10-Methenyltetrahydrofolate => Tetrahydrofolate. 5'-Phosphoribosylglycinamide + 5,10-Methenyltetrahydrofolate + H2O <=> 5'-Phosphoribosyl-N-formylglycinamide + Tetrahydrofolate (R04326, EC 2.1.2.2). Catalysed by phosphoribosylglycinamide formyltransferase 1: purN (PMF13cell1_03091).
- Folinic acid => Tetrahydrofolate. Folinic acid + L-Glutamate <=> Tetrahydrofolate + N-Formyl-L-glutamate (R03189, EC 2.1.2.5). Catalysed by glutamate formiminotransferase / 5-formyltetrahydrofolate cyclo-ligase: PMF13cell1_03209.
- 10-Formyltetrahydrofolate <=> Tetrahydrofolate. 10-Formyltetrahydrofolate + 5'-Phosphoribosylglycinamide <=> Tetrahydrofolate + 5'-Phosphoribosyl-N-formylglycinamide (R04325, EC 2.1.2.2). Catalysed by phosphoribosylglycinamide formyltransferase 1: purN.
- 10-Formyltetrahydrofolate <=> Tetrahydrofolate. 10-Formyltetrahydrofolate + 1-(5'-Phosphoribosyl)-5-amino-4-imidazolecarboxamide <=> Tetrahydrofolate + 1-(5'-Phosphoribosyl)-5-formamido-4-imidazolecarboxamide (R04560, EC 2.1.2.3). Catalysed by phosphoribosylaminoimidazolecarboxamide formyltransferase / IMP cyclohydrolase: purH (PMF13cell1_02529).
- Folate => Tetrahydrofolate. Tetrahydrofolate + 2 NAD+ <=> Folate + 2 NADH + 2 H+ (R00937, EC 1.5.1.3). Catalysed by dihydrofolate reductase: dfrD.
- Folate => Tetrahydrofolate. Tetrahydrofolate + 2 NADP+ <=> Folate + 2 NADPH + 2 H+ (R00940, EC 1.5.1.3). Catalysed by dihydrofolate reductase: dfrD.
- Folate <=> Dihydrofolate. Dihydrofolate + NAD+ <=> Folate + NADH + H+ (R02235, EC 1.5.1.3). Catalysed by dihydrofolate reductase: dfrD.
- Folate <=> Dihydrofolate. Dihydrofolate + NADP+ <=> Folate + NADPH + H+ (R02236, EC 1.5.1.3). Catalysed by dihydrofolate reductase: dfrD.

The pathway described above: One carbon pool by folate - Blautia producta
KEGG pathway bpro00670
Class: Metabolism > Metabolism of cofactors and vitamins

Modules complete in this genome
- C1-unit interconversion, prokaryotes (M00140)
